CHOtestFastaAA_SEED_model (natJimenez/eukaryo_methods): Pentose phosphate pathway
Organism: an organism or community that the file does not name
17 reactions and 14 genes.
The model file names no subsystems; reactions are grouped by the subsystem or pathway that their identifiers have in BiGG, VMH, KEGG or MetaCyc, so a group may be only a fragment of its pathway.

reaction | equation | compartment | EC | gene rule | PMID
ATP D ribose 5 phosphate diphosphotransferase | ATP + ribose-5-phosphate -> AMP + H+ + PRPP | cytosol_0 | 2.7.6.1 | unknown gene | -
D ribose 5 phosphate aldose ketose isomerase | ribose-5-phosphate <-> D-Ribulose5-phosphate | cytosol_0 | 5.3.1.6 | EGW10189.1 | -
D ribose 5 phosphate aldose ketose isomerase n0 | ribose-5-phosphate <-> D-Ribulose5-phosphate | nucleus_0 | 5.3.1.6 | EGW10189.1 | -
6-Phospho-D-gluconate:NADP+ 2-oxidoreductase (decarboxylating) | NADP + 6-Phospho-D-gluconate -> NADPH + CO2 + D-Ribulose5-phosphate | mitochondria_0 | 1.1.1.351, 1.1.1.44 | EGW08401.1 | -
Sedoheptulose 7 phosphate D glyceraldehyde 3 phosphate glycolaldehyde transferase d0 | Glyceraldehyde3-phosphate + Sedoheptulose7-phosphate <-> ribose-5-phosphate + D-Xylulose5-phosphate | stroma_0 | 2.2.1.1 | EGW03545.1 or EGV92186.1 or EGV96446.1 | -
ATP D ribose 5 phosphate diphosphotransferase d0 | ATP + ribose-5-phosphate -> AMP + H+ + PRPP | stroma_0 | 2.7.6.1 | unknown gene | -
D ribose 5 phosphate aldose ketose isomerase d0 | ribose-5-phosphate <-> D-Ribulose5-phosphate | stroma_0 | 5.3.1.6 | EGW10189.1 | -
D-Ribulose-5-phosphate 3-epimerase | D-Ribulose5-phosphate <-> D-Xylulose5-phosphate | stroma_0 | 5.1.3.1 | EGV91944.1 | -
beta D Fructose 6 phosphate D glyceraldehyde 3 phosphate glycolaldehyde transferase d0 | Glyceraldehyde3-phosphate + 6-O-phosphonato-beta-D-fructofuranose <-> D-Xylulose5-phosphate + D-Erythrose4-phosphate | stroma_0 | 2.2.1.1 | EGW03545.1 or EGV96446.1 or EGV92186.1 | -
TRANSALDOL-RXN | Glyceraldehyde3-phosphate + Sedoheptulose7-phosphate <-> D-Erythrose4-phosphate + 6-O-phosphonato-beta-D-fructofuranose | stroma_0 | 2.2.1.2 | EGW09619.1 or EGW07197.1 or EGW05543.1 or EGW12882.1 | -
ATP:D-Gluconate 6-phosphotransferase | ATP + GLCN -> ADP + H+ + 6-Phospho-D-gluconate | cytosol_0 | 2.7.1.12 | unknown gene | -
6-Phospho-D-gluconate:NADP+ 2-oxidoreductase (decarboxylating) | NADP + 6-Phospho-D-gluconate -> NADPH + CO2 + D-Ribulose5-phosphate | cytosol_0 | 1.1.1.351, 1.1.1.44 | EGW08401.1 | -
6-Phospho-D-glucono-1,5-lactone lactonohydrolase | H2O + 6-phospho-D-glucono-1-5-lactone <-> H+ + 6-Phospho-D-gluconate | cytosol_0 | 3.1.1.31 | unknown gene | -
beta-D-Glucose-6-phosphate:NADP+ 1-oxoreductase | NADP + beta-D-Glucose 6-phosphate <-> NADPH + H+ + 6-phospho-D-glucono-1-5-lactone | cytosol_0 | 1.1.1.49 | EGW11380.1 or EGV96607.1 or EGW08124.1 or EGV94073.1 | -
beta-D-Glucose-6-phosphate:NADP+ 1-oxoreductase | NADP + beta-D-Glucose 6-phosphate <-> NADPH + H+ + 6-phospho-D-glucono-1-5-lactone | stroma_0 | 1.1.1.49 | EGW08124.1 or EGV94073.1 or EGV96607.1 or EGW11380.1 | -
6-Phospho-D-glucono-1,5-lactone lactonohydrolase | H2O + 6-phospho-D-glucono-1-5-lactone <-> H+ + 6-Phospho-D-gluconate | stroma_0 | 3.1.1.31 | unknown gene | -
6-Phospho-D-gluconate:NADP+ 2-oxidoreductase (decarboxylating) | NADP + 6-Phospho-D-gluconate -> NADPH + CO2 + D-Ribulose5-phosphate | stroma_0 | 1.1.1.351, 1.1.1.44 | EGW08401.1 | -

Genes: EGW10189.1, EGW08401.1, EGV91944.1, EGW03545.1, EGV92186.1, EGV96446.1, EGW11380.1, EGV96607.1, EGW08124.1, EGV94073.1, EGW09619.1, EGW07197.1, EGW05543.1, EGW12882.1